Pentose phosphate pathway in Escherichia coli KTE210
Subsystem of AGORA2 Escherichia coli KTE210, a genome-scale metabolic model of Escherichia coli KTE210, version 2.01. It holds 31 reactions and 41 genes.

1. 5-dehydro-D-gluconate reductase (5DGLCNR), EC 1.1.1.69
   5-Dehydro-D-gluconate + H+ + NADPH ⇌ D-gluconate + NADP+  (cytosol)

2. Gluconate dehydratase (GLCND), EC 4.2.1.39
   D-gluconate → 2-Dehydro-3-deoxy-D-gluconate + H2O  (cytosol)
   Genes: WP_001273741.1

3. gluconokinase (GNK), EC 2.7.1.12
   ATP + D-gluconate → 6-Phospho-D-gluconate + ADP + H+  (cytosol)
   Genes: (WP_000108330.1 or A15U_RS03220) or (A15U_RS03220 or WP_000108330.1)

4. 6-phosphogluconate dehydratase (EDD), EC 4.2.1.12
   6-Phospho-D-gluconate → 2-Dehydro-3-deoxy-D-gluconate 6-phosphate + H2O  (cytosol)
   Genes: 1181756.3.2370_2.peg

5. 2-dehydro-3-deoxy-phosphogluconate aldolase (EDA), EC 4.1.2.14
   2-Dehydro-3-deoxy-D-gluconate 6-phosphate → Glyceraldehyde 3-phosphate + Pyruvate  (cytosol)

6. 2-Deoxy-D-ribose-5-phosphate acetaldehyde-lyase (DRPAr), EC 4.1.2.4
   2-deoxy-D-ribose 5-phosphate(2-) ⇌ Acetaldehyde + Glyceraldehyde 3-phosphate  (cytosol)
   Genes: A15U_RS20210

7. Transaldolase (TALA), EC 2.2.1.2
   Glyceraldehyde 3-phosphate + Sedoheptulose 7-phosphate ⇌ D-Erythrose 4-phosphate + D-Fructose 6-phosphate  (cytosol)
   Genes: 1181756.3.3003_41.peg or 1181756.3.450_41.peg

8. Sedoheptulose 1,7-bisphosphate D-glyceraldehyde-3-phosphate-lyase (FBA3), EC 4.1.2.13
   Sedoheptulose 1,7-bisphosphate ⇌ Dihydroxyacetone phosphate + D-Erythrose 4-phosphate  (cytosol)
   Genes: A15U_RS05725 or A15U_RS09585

9. Transketolase (TKT2), EC 2.2.1.1
   D-Erythrose 4-phosphate + D-xylulose 5-phosphate(2-) ⇌ D-Fructose 6-phosphate + Glyceraldehyde 3-phosphate  (cytosol)
   Genes: 1181756.3.3004_42.peg or 1181756.3.3474_42.peg

10. D-xylulose-5-phosphate:thiamin diphosphate glycolaldehydetransferase (TDPGAT)
   H+ + Thiamine diphosphate + D-xylulose 5-phosphate(2-) ⇌ alpha,beta-Dihydroxyethyl-ThDP + Glyceraldehyde 3-phosphate  (cytosol)
   Genes: WP_000006815.1

11. Transketolase (TKT1), EC 2.2.1.1
   alpha-D-Ribose 5-phosphate + D-xylulose 5-phosphate(2-) ⇌ Glyceraldehyde 3-phosphate + Sedoheptulose 7-phosphate  (cytosol)
   Genes: 1181756.3.3004_42.peg or 1181756.3.3474_42.peg

12. ATPSedoheptulose 7-phosphate 1-phosphotransferase (PFK_3), EC 2.7.1.11
   ATP + Sedoheptulose 7-phosphate → ADP + H+ + Sedoheptulose 1,7-bisphosphate  (cytosol)
   Genes: A15U_RS00350

13. Phosphogluconate Dehydrogenase (GND), EC 1.1.1.351, 1.1.1.44
   6-Phospho-D-gluconate + NADP+ → CO2 + NADPH + D-ribulose 5-phosphate(2-)  (cytosol)
   Genes: 1181756.3.2544_18.peg

14. Ribulose 5-Phosphate 3-Epimerase (RPE), EC 5.1.3.1
   D-ribulose 5-phosphate(2-) ⇌ D-xylulose 5-phosphate(2-)  (cytosol)
   Genes: (A15U_RS03485 or WP_000816280.1) or (A15U_RS10050 or WP_001542972.1)

15. Ribose-5-Phosphate Isomerase (RPI), EC 5.3.1.6
   alpha-D-Ribose 5-phosphate ⇌ D-ribulose 5-phosphate(2-)  (cytosol)
   Genes: 1181756.3.136_40.peg

16. Deoxyribokinase (DRBK), EC 2.7.1.15
   ATP + 2-deoxy-D-ribose → 2-deoxy-D-ribose 5-phosphate(2-) + ADP + H+  (cytosol)
   Genes: WP_000621656.1 or WP_001300603.1 or A15U_RS01165

17. 2-Deoxy-D-Ribose 1-Phosphate 1, 5-Phosphomutase Ec:5.4.2.7 (r0570)
   2-Deoxy-D-ribose 1-phosphate ⇌ 2-deoxy-D-ribose 5-phosphate(2-)  (cytosol)
   Genes: (A15U_RS20200 or WP_000090624.1 or WP_000816471.1) or A15U_RS21225

18. glucose 6-phosphate dehydrogenase (G6PDH2)
   D-Glucose 6-phosphate + NADP+ → 6-phospho-D-glucono-1,5-lactone + H+ + NADPH  (cytosol)
   Genes: WP_000301727.1 or A15U_RS10970

19. 6-Phosphogluconolactonase (PGL), EC 3.1.1.31
   6-phospho-D-glucono-1,5-lactone + H2O → 6-Phospho-D-gluconate + H+  (cytosol)
   Genes: 1181756.3.1280_32.peg

20. Glucose dehydrogenase (ubiquinone-8 as acceptor), periplasmatic (GLCDepp)
   D-glucose [periplasm] + H2O [periplasm] + Ubiquinone-8 [cytosol] → D-gluconate [periplasm] + H+ [periplasm] + Ubiquinol-8 [cytosol]

21. D-glucose:ubiquinone oxidoreductase (GLUORi)
   D-glucose + Ubiquinone-8 → Gluconolactone + Ubiquinol-8  (cytosol)
   Genes: WP_001542626.1

22. beta-D-Glucose:quinone 1-oxoreductase (menaquinone) (GNOXmq)
   beta D-glucose + Menaquinone 8 ⇌ Gluconolactone + Menaquinol 8  (cytosol)
   Genes: 1181756.3.561_17.peg

23. beta-D-Glucose:quinone 1-oxoreductase (ubiquinone), irreversible (GNOXuqi)
   beta D-glucose + Ubiquinone-8 → Gluconolactone + Ubiquinol-8  (cytosol)
   Genes: 1181756.3.561_17.peg

24. ATP:Sedoheptulose 1-Phosphotransferase (HMR_9800), EC 2.7.1.3
   Sedoheptulose + ATP ⇌ Sedoheptulose 1-phosphate + ADP + H+  (cytosol)
   Genes: A15U_RS22135

25. L-idonate 5-dehydrogenase (IDOND), EC 1.1.1.264
   5-Dehydro-D-gluconate + H+ + NADH ⇌ L-Idonate + NAD+  (cytosol)

26. Phosphopentomutase (PPM), EC 5.4.2.-, 5.4.2.2, 5.4.2.7
   alpha-D-Ribose 1-phosphate ⇌ alpha-D-Ribose 5-phosphate  (cytosol)
   Genes: (WP_000090624.1 or WP_000816471.1 or A15U_RS20200) or (WP_000775800.1 or A15U_RS13275) or A15U_RS21225

27. Phosphoribosylpyrophosphate Synthetase (PRPPS), EC 2.7.6.1
   ATP + alpha-D-Ribose 5-phosphate ⇌ AMP + H+ + 5-Phospho-alpha-D-ribose 1-diphosphate  (cytosol)
   Genes: WP_001298109.1 or A15U_RS13820

28. Ribokinase (RBK), EC 2.7.1.15
   ATP + D-ribose → ADP + H+ + alpha-D-Ribose 5-phosphate  (cytosol)
   Genes: WP_000621656.1 or WP_001300603.1 or A15U_RS01165

29. D-Ribulokinase (RBK_D), EC 2.7.1.47
   ATP + D-ribulose → ADP + H+ + D-ribulose 5-phosphate(2-)  (cytosol)
   Genes: (A15U_RS19820 or WP_000951778.1) or (A15U_RS09550 or WP_001195605.1)

30. L-ribulokinase (L-ribulose) (RBK_L1), EC 2.7.1.16
   ATP + L-Ribulose → ADP + H+ + L-Ribulose 5-phosphate  (cytosol)
   Genes: A15U_RS19820 or WP_000951778.1

31. Xylulokinase (XYLK), EC 2.7.1.17
   ATP + D-xylulose → ADP + H+ + D-xylulose 5-phosphate(2-)  (cytosol)
   Genes: A15U_RS02580

Genes: WP_000621656.1, WP_001300603.1, A15U_RS01165, A15U_RS20210, 1181756.3.2370_2.peg, A15U_RS05725, A15U_RS09585, WP_000301727.1, A15U_RS10970, WP_001273741.1, WP_001542626.1, 1181756.3.2544_18.peg, WP_000108330.1, A15U_RS03220, 1181756.3.561_17.peg, A15U_RS22135, A15U_RS00350, 1181756.3.1280_32.peg, WP_000090624.1, WP_000816471.1, A15U_RS20200, WP_000775800.1, A15U_RS13275, A15U_RS21225, WP_001298109.1, A15U_RS13820, A15U_RS19820, WP_000951778.1, A15U_RS09550, WP_001195605.1, A15U_RS03485, WP_000816280.1, A15U_RS10050, WP_001542972.1, 1181756.3.136_40.peg, 1181756.3.3003_41.peg, 1181756.3.450_41.peg, WP_000006815.1, 1181756.3.3004_42.peg, 1181756.3.3474_42.peg, A15U_RS02580